EMBL GEMs Clostridium innocuum 2959, a genome-scale metabolic model of Clostridium innocuum 2959: subsystems with one or two reactions
The model file names no subsystems; reactions are grouped by the subsystem or pathway that their identifiers have in BiGG, VMH, KEGG or MetaCyc, so a group may be only a fragment of its pathway.

- H+ [periplasm] + 3 Hydroxyphenylacetic acid [periplasm] -> H+ [cytosol] + 3 Hydroxyphenylacetic acid [cytosol]. HPA permease, encoded by WP_002606977.1.
- H+ + NADH + O2 + 3 Hydroxyphenylacetic acid -> H2O + NAD+ + 3-4-Dihydroxyphenylacetate in the cytosol. HPA monooxygenase (EC 1.14.14.9), no gene assigned.
Subsystem: Aromatic Acid Breakdown

- CoA + 3-Oxoadipyl-CoA -> Acetyl-CoA + Succinyl-CoA in the cytosol. 3-oxoadipyl-CoA thiolase (EC 2.3.1.174), encoded by WP_002611456.1 or WP_002611458.1.
Subsystem: Benzoate degradation

- H2O + Lactose-6-phosphate -> D-Glucose + D-Galactose 6-phosphate in the cytosol. 6-phospho-beta-galactosidase, encoded by WP_002607367.1.
- D-Galactose 6-phosphate <-> D-Tagatose 6-phosphate in the cytosol. Galactose-6-phosphate isomerase, no gene assigned.
Subsystem: Galactose metabolism

- Crotonoyl-CoA + H+ + NADH -> Butanoyl-CoA + NAD+ in the cytosol. Acyl-CoA dehydrogenase (butanoyl-CoA) (EC 1.3.99.2), encoded by WP_002608142.1 or WP_002611453.1.
- H+ + Trans-Hex-2-enoyl-CoA + NADH -> Hexanoyl-CoA (n-C6:0CoA) + NAD+ in the cytosol. Acyl-CoA dehydrogenase (hexanoyl-CoA) (EC 1.3.1.44), encoded by WP_002608142.1 or WP_002611453.1.
Subsystem: Fatty Acid Degradation

- DAMP + DATP <-> 2 DADP in the cytosol. Adenylate kinase (d form), encoded by WP_002607436.1.
Subsystem: Nucleotides

- 5-amino-1-(5-phospho-D-ribosyl)imidazole + CO2 <-> 5-amino-1-(5-phospho-D-ribosyl)imidazole-4-carboxylate + H+ in the cytosol. Phosphoribosylaminoimidazole carboxylase (EC 4.1.1.21), encoded by WP_002606742.1.
Subsystem: IMP Biosynthesis

- L-Alanine + H2O + NAD+ -> H+ + NADH + Ammonium + Pyruvate in the cytosol. L-alanine dehydrogenase (EC 1.4.1.1), encoded by WP_002608526.1.
- N2-Acetyl-L-ornithine + L-Glutamate <-> N-Acetyl-L-glutamate + Ornithine in the cytosol. Ornithine transacetylase (EC 2.3.1.35), encoded by WP_002605822.1 or WP_002611415.1.
Subsystem: Amino Acid Metabolism

- 2-Oxoglutarate + D-Alanine <-> D-Glutamate + Pyruvate in the cytosol. D-alanine transaminase (EC 2.6.1.21), encoded by WP_002609411.1.
Subsystem: Stickland Reaction

- H+ + NADH + Propanal <-> NAD+ + 1-Propanol in the cytosol. Alcohol dehydrogenase Propanal (EC 1.1.1.202), encoded by WP_002608389.1 or WP_002609492.1.
Subsystem: 1 2 Propanediol Catabolism

- Reduced FMN + O2 + Taurine -> Aminoacetaldehyde + FMN + H+ + H2O + Sulfite in the cytosol. FMNH2 dependent monooxygenase, no gene assigned.
- Aminoacetaldehyde + H2O + NAD+ -> Glycine + 2 H+ + NADH in the cytosol. Aminoacetaldehyde oxidation, no gene assigned.
Subsystem: Sulfur metabolism

- Chorismate + Ammonium -> Anthranilate + H+ + H2O + Pyruvate in the cytosol. Anthranilate synthase 2 (EC 4.1.3.27), encoded by WP_002605840.1 and WP_002605841.1.
Subsystem: Phenylalanine, tyrosine and tryptophan biosynthesis

- ATP + CoA + 4 H+ + Benzoate -> AMP + Diphosphate + Benzoyl-CoA in the cytosol. Benzoate CoA ligase (EC 6.2.1.25), no gene assigned.
- CoA + 4 H+ + O-Succinylbenzoyl-CoA <-> Succinyl-CoA + Benzoyl-CoA in the cytosol. Benzoylsuccinyl-CoA thiolase, no gene assigned.
Subsystem: Aromatic Compound degradation

- H2O + Choline sulfate -> Choline + H+ + Sulfate in the cytosol. CHOLINE-SULFATASE-RXN (EC 3.1.6.6), encoded by WP_002609462.1.
Subsystem: Alternate Carbon and Nitrogen source, Amines and Polyamines Metabolism

- CoA + 2 H2O + 1,2-Dihydroxy-1,2-dihydrophenylacetyl-CoA -> (3S)-3-Hydroxyadipyl-CoA + Acetyl-CoA + H+ + H2 in the cytosol. 1,2-Dihydroxy-1,2-dihydrophenylacetyl-CoA Hydratase/Isomerase/Ketothiolase complex, no gene assigned.
Subsystem: Phenylacetyl-CoA pathway

- Farnesyl diphosphate + 7 Isopentenyl diphosphate -> 7 Diphosphate + All trans Decaprenyl diphosphate in the cytosol. Decaprenyl synthase (EC 2.5.1.91), encoded by WP_002608935.1.
- Isopentenyl diphosphate + All trans Decaprenyl diphosphate -> Diphosphate + Undecaprenyl diphosphate in the cytosol. Undecaprenyl-diphosphate synthase, encoded by WP_002608935.1.
Subsystem: Polyprenyl Metabolism

- D-Fructose 1-phosphate <-> Dihydroxyacetone phosphate + D-Glyceraldehyde in the cytosol. D Fructose 1 phosphate D glyceraldehyde 3 phosphate lyase (EC 4.1.2.13), encoded by WP_002606593.1 or WP_002606969.1 or WP_002607357.1.
- NAD+ + D-Sorbitol -> D-Fructose + H+ + NADH in the cytosol. D sorbitol dehydrogenase  D fructose producing (EC 1.1.1.15), encoded by WP_002606607.1 or WP_002606664.1 or WP_002606943.1.
Subsystem: Fructose and mannose metabolism

- Methanesulfonate + O2 + Flavin mononucleotide reduced -> Formaldehyde + FMN + H+ + H2O + Sulfite in the cytosol. FmnRD dependent monooxygenase  methanesulfonate, no gene assigned.
Subsystem: Phosphate and sulfur

- FMN + H+ + NADPH -> NADP+ + Flavin mononucleotide reduced in the cytosol. FMN reductase  NADPH dependent, encoded by WP_002606698.1.
Subsystem: Membrane bioenergetics

- 4-Aminobutanoate [cytosol] + L-Glutamate [extracellular space] <-> L-Glutamate [cytosol] + 4-Aminobutanoate [extracellular space]. 4-aminobutyrate/glutamate antiport, no gene assigned.
Subsystem: Putative Transporters

- Glyoxylate + H2O + NAD+ -> 2 H+ + NADH + Oxalate in the cytosol. Glyoxylate oxidase, no gene assigned.
Subsystem: Glyoxylate and dicarboxylate metabolism

- ATP + (R)-Glycerate -> 3-Phospho-D-glycerate + ADP + H+ in the cytosol. Glycerate kinase (EC 2.7.1.31), encoded by WP_002606521.1 or WP_002608167.1.
Subsystem: Glyoxylate Metabolism

- (R)-S-Lactoylglutathione <-> Reduced glutathione + Methylglyoxal in the cytosol. Glyoxalase I; Ni-dependent (EC 4.4.1.5), encoded by WP_002605801.1.
Subsystem: Calvin cycle/Pentose phosphate pathway

- Guanine [extracellular space] <-> Guanine [periplasm]. Guanine transport via diffusion (extracellular to periplasm), no gene assigned.
- 4-Hydroxyphenylacetate [extracellular space] <-> 4-Hydroxyphenylacetate [periplasm]. 4-hydroxyphenylacetate transport via diffusion (extracellular to periplasm), encoded by WP_081615981.1.
Subsystem: Transport, Outer Membrane

- 2 H+ + NADH + Hydroxylamine -> H2O + NAD+ + Ammonium in the cytosol. Hydroxylamine reductase (EC 1.7.99.1), encoded by WP_002607000.1.
Subsystem: Nitrite metabolism

- Isocitrate + NAD+ <-> 2-Oxoglutarate + CO2 + NADH in the cytosol. Isocitrate dehydrogenase (NAD) (EC 1.1.1.41), encoded by WP_002609803.1.
Subsystem: Citrate cycle (TCA cycle)

- Myo-Inositol + NAD+ -> H+ + NADH + 2-Inosose in the cytosol. Inositol 2-dehydrogenase (EC 1.1.1.18), encoded by WP_002606430.1 or WP_002608013.1 or WP_002609768.1.
- ATP + Phosphate + Pyruvate -> AMP + H+ + Phosphoenolpyruvate + Diphosphate in the cytosol. Pyruvate,phosphate dikinase. (EC 2.7.9.1), encoded by WP_002608493.1.
Subsystem: Central Metabolism

- H+ + NADPH + 0.5 O2 -> H2O + NADP+ in the cytosol. Mehler reaction (EC 1.6.3.2), encoded by WP_002610526.1.
Subsystem: Photosynthesis

- NAD+ + D-Mannitol -> D-Fructose + H+ + NADH in the cytosol. Mannitol dehydrogenase (fructose) (EC 1.1.1.67), encoded by WP_002606592.1.
- NAD+ + D-Mannitol <-> H+ + D-Mannose + NADH in the cytosol. Mannitol dehydrogenase (EC 1.1.1.255), encoded by WP_002606592.1.
Subsystem: Mannitol Metabolism

- H+ + Nicotinate + 5-Phospho-alpha-D-ribose 1-diphosphate -> Nicotinate D-ribonucleotide + Diphosphate in the cytosol. NAPRTase (EC 2.4.2.11), encoded by WP_002608616.1.
Subsystem: Nicotinate and nicotinamide metabolism

- ATP + IDP -> ADP + ITP in the cytosol. Nucleoside diphosphate kinase  ATPIDP (EC 2.7.4.6), encoded by WP_002607612.1.
Subsystem: Purine metabolism

- ATP + H2O -> ADP + H+ + Phosphate in the cytosol. Nucleoside-triphosphatase (ATP) (EC 3.6.4.9), encoded by WP_002608452.1 or WP_002608551.1 or WP_002609249.1 or WP_002610204.1.
- ATP + H2O -> ADP + H+ + Phosphate in the cytosol. ATP maintenance requirement (EC 3.6.1.15, 3.6.1.3, 3.6.1.5), spontaneous (no gene).
Subsystem: Biomass and maintenance functions

- 5 H+ + Nitrite + 2 Ferredoxin (reduced form 4:2) -> H2O + 2 Ferredoxin (oxidized form 4:2) + Hydroxylamine in the cytosol. Nitrite Reductase (hydroxylamine forming), no gene assigned.
Subsystem: Nitrate Reduction Pathway

- H2O + 2-Oxohept-3-ene-1,7-dioate -> 2,4-Dihydroxyhept-2-enedioate in the cytosol. 2-oxo-hept-3-ene-1,7-dioate hydratase (EC 4.2.1.-), encoded by WP_002606811.1.
Subsystem: Tyrosine metabolism

- H+ + Oxalate -> CO2 + Formate in the cytosol. Oxalate decarboxylase (EC 4.1.1.2), encoded by WP_002608978.1.
Subsystem: Photorespiration/Glyoxylate Degredation

- Chorismate + Ammonium -> 4-amino-4-deoxychorismate + H2O in the cytosol. PABB (EC 2.6.1.85), no gene assigned.
Subsystem: Folate biosynthesis

- ATP + Bicarbonate + Pyruvate -> ADP + H+ + Oxaloacetate + Phosphate in the cytosol. Pyruvate carboxylase (EC 6.4.1.1), encoded by WP_002611421.1.
- NAD+ + Dihydrolipoamide -> H+ + NADH + Lipoamide in the cytosol. Pyruvate dehydrogenase (dihydrolipoamide dehydrogenase) reversible (EC 1.8.1.4), encoded by WP_002608211.1.
Subsystem: TCA cycle

- H+ + Pyruvate + Lipoamide -> CO2 + S-Acetyldihydrolipoamide in the cytosol. Pyruvate dehydrogenase (lipoamide) (EC 1.2.4.1), encoded by WP_002608211.1.
- CoA + S-Acetyldihydrolipoamide <-> Acetyl-CoA + Dihydrolipoamide in the cytosol. Pyruvate dehydrogenase (dihydrolipoamide) reversible (EC 2.3.1.12), no gene assigned.
Subsystem: Gluconeogenesis

- H2 + O2 + Phenylacetyl-CoA -> 1,2-Dihydroxy-1,2-dihydrophenylacetyl-CoA in the cytosol. Phenylacetyl-CoA oxygenase/reductase, no gene assigned.
Subsystem: Phenylalanine metabolism

- 399 H2O + Pullulan (n=1200 repeat units, alpha-1,4 and alph-1,6 bounds) -> 400 Maltotriose in the extracellular space. Pullulane hydrolysis by alpha-1,6 pullulanase and ?, encoded by WP_002606023.1.
Subsystem: Starch metabolism

- H2O + Raffinose -> D-Fructose + Melibiose in the cytosol. Raffinose hydrolyzing enzyme (EC 3.2.1.26), encoded by WP_002607513.1.
Subsystem: Raffinose Metabolism

- H+ [extracellular space] + D-Sorbitol [extracellular space] -> H+ [cytosol] + D-Sorbitol [cytosol]. D sorbitol transport in via proton symport, no gene assigned.
Subsystem: Secondary transporters

- Pyruvate + L-Serine <-> L-Alanine + Hydroxypyruvate in the cytosol. Serine-pyruvate aminotransferase (EC 2.6.1.51), encoded by WP_002608366.1.
Subsystem: Alanine, aspartate and glutamate metabolism

- H+ + NADPH + Succinyl-CoA <-> CoA + NADP+ + Succinic semialdehyde in the cytosol. Succinyl-coA reductase (NADPH) (EC 1.2.1.76), no gene assigned.
Subsystem: Oxidoreduction of electron transfer metabolites

- ATP [cytosol] + H2O [cytosol] + Succinate [extracellular space] -> ADP [cytosol] + H+ [cytosol] + Phosphate [cytosol] + Succinate [cytosol]. Succinate transport via ABC system, encoded by WP_002609001.1.
Subsystem: SUCC transport

- Succinate [cytosol] + Fumarate [extracellular space] <-> Fumarate [cytosol] + Succinate [extracellular space]. Succinate:fumarate antiporter, encoded by WP_002606010.1.
Subsystem: FUM transport

- Hydrogen peroxide + Reduced thioredoxin -> 2 H2O + Oxidized thioredoxin in the cytosol. Hydrogen peroxide reductase (thioredoxin) (EC 1.11.1.16), encoded by (WP_002606540.1 and WP_002608676.1) or (WP_002607486.1 and WP_002608676.1) or (WP_002608212.1 and WP_002608676.1).
Subsystem: Cofactor and Prosthetic Group Metabolism

- H2O + Thiamin -> 4-Amino-5-hydroxymethyl-2-methylpyrimidine + 4-Methyl-5-(2-hydroxyethyl)-thiazole + H+ in the cytosol. Thiaminase (EC 3.5.99.2), no gene assigned.
Subsystem: Thiamine metabolism

- 2-Oxoglutarate + L-Tryptophan <-> L-Glutamate + Indolepyruvate in the cytosol. Tryptophan transaminase (EC 2.6.1.27), encoded by WP_002607039.1.
Subsystem: Tryptophan metabolism